Pathway: Metabolic pathways - Campylobacter fetus subsp. fetus 82-40 (part 4 of 5)
KEGG pathway cff01100
Organism: Campylobacter fetus subsp. fetus 82-40 (Prokaryotes > Bacteria > Campylobacterota > Campylobacter)
Projected from a reference pathway through KEGG orthologs, so not all of it need apply to this organism.

## Thiamine salvage pathway, HMP/HET => TMP (module M00899, partly present)
1) 5-(2-Hydroxyethyl)-4-methylthiazole <=> 4-Methyl-5-(2-phosphooxyethyl)thiazole. Reaction R04448. No gene is listed for this step.
2) New starting compound: 4-Amino-5-hydroxymethyl-2-methylpyrimidine <=> 4-Amino-2-methyl-5-(phosphooxymethyl)pyrimidine. ATP + 4-Amino-5-hydroxymethyl-2-methylpyrimidine <=> ADP + 4-Amino-2-methyl-5-(phosphooxymethyl)pyrimidine (R03471, EC 2.7.1.49). Catalysed by hydroxymethylpyrimidine/phosphomethylpyrimidine kinase: thiD.
3) 4-Amino-2-methyl-5-(phosphooxymethyl)pyrimidine <=> 4-Amino-5-hydroxymethyl-2-methylpyrimidine diphosphate. Reaction R04509 (thiD), as in step 7 of module M00127.
4) 4-Amino-5-hydroxymethyl-2-methylpyrimidine diphosphate + 4-Methyl-5-(2-phosphooxyethyl)thiazole <=> Thiamin monophosphate. 4-Amino-5-hydroxymethyl-2-methylpyrimidine diphosphate + 4-Methyl-5-(2-phosphooxyethyl)thiazole <=> Diphosphate + Thiamin monophosphate (R03223, EC 2.5.1.3). Catalysed by thiamine-phosphate pyrophosphorylase: CFF8240_0773, CFF8240_1234.

## UDP-Glc biosynthesis, Glc => UDP-Glc (module M00549, partly present)
1) alpha-D-Glucose <=> alpha-D-Glucose 6-phosphate. Reaction R01786 or R02189. No gene is listed for this step.
2) alpha-D-Glucose 6-phosphate <=> D-Glucose 1-phosphate. D-Glucose 1-phosphate <=> alpha-D-Glucose 6-phosphate (R00959, EC 5.4.2.2). Catalysed by phosphomannomutase / phosphoglucomutase: CFF8240_0102.
3) D-Glucose 1-phosphate <=> UDP-glucose. UTP + D-Glucose 1-phosphate <=> Diphosphate + UDP-glucose (R00289, EC 2.7.7.9). Catalysed by UTP--glucose-1-phosphate uridylyltransferase: galU (CFF8240_0078).

## Guanine ribonucleotide degradation, GMP => Urate (module M00959, partly present)
1) GMP <=> Guanosine. GMP + H2O <=> Guanosine + Orthophosphate (R01227, EC 3.1.3.5). Catalysed by 5'/3'-nucleotidase: surE; 5'-nucleotidase / UDP-sugar diphosphatase: CFF8240_1753.
2) Guanosine <=> Guanine. Guanosine + Orthophosphate <=> Guanine + alpha-D-Ribose 1-phosphate (R02147, EC 2.4.2.1). Catalysed by purine-nucleoside/S-methyl-5'-thioadenosine phosphorylase / adenosine deaminase: CFF8240_1444.
3) Guanine <=> Xanthine. Reaction R01676. No gene is listed for this step.
4) Xanthine <=> Urate. Reaction R02103 or R02107. No gene is listed for this step.

## GDP-DDmanHep biosynthesis, sedoheptulose-7P => GDP-DDmanHep (module M01028, partly present)
1) Sedoheptulose 7-phosphate <=> D-glycero-alpha-D-manno-Heptose 7-phosphate (R09769, EC 5.3.1.28). Catalysed by D-sedoheptulose 7-phosphate isomerase: gmhA.
2) D-glycero-alpha-D-manno-Heptose 7-phosphate <=> D-glycero-alpha-D-manno-Heptose 1,7-bisphosphate. Reaction R09770. No gene is listed for this step.
3) D-glycero-alpha-D-manno-Heptose 1,7-bisphosphate <=> D-glycero-alpha-D-manno-Heptose 1-phosphate. D-glycero-alpha-D-manno-Heptose 1,7-bisphosphate + H2O <=> D-glycero-alpha-D-manno-Heptose 1-phosphate + Orthophosphate (R09771, EC 3.1.3.83). Catalysed by D-glycero-D-manno-heptose 1,7-bisphosphate phosphatase: CFF8240_1415.
4) D-glycero-alpha-D-manno-Heptose 1-phosphate <=> GDP-D-glycero-alpha-D-manno-heptose. Reaction R09772. No gene is listed for this step.

## UDP-GalNAcA biosynthesis, UDP-GlcNAc => UDP-GalNAcA (module M01036, partly present)
1) UDP-N-acetyl-alpha-D-glucosamine <=> UDP-N-acetyl-2-amino-2-deoxy-D-glucuronate. UDP-N-acetyl-alpha-D-glucosamine + 2 NAD+ + H2O <=> UDP-N-acetyl-2-amino-2-deoxy-D-glucuronate + 2 NADH + 2 H+ (R00421, EC 1.1.1.136). Catalysed by UDP-N-acetyl-D-glucosamine/UDP-N-acetyl-D-galactosamine dehydrogenase: CFF8240_1397.
2) UDP-N-acetyl-2-amino-2-deoxy-D-glucuronate <=> UDP-N-acetyl-D-galactosaminuronic acid. Reaction R08706. No gene is listed for this step.
3) From the substrate of step 1: UDP-N-acetyl-alpha-D-glucosamine <=> UDP-N-acetyl-D-galactosamine. Reaction R00418. No gene is listed for this step.
4) UDP-N-acetyl-D-galactosamine <=> UDP-N-acetyl-D-galactosaminuronic acid. UDP-N-acetyl-D-galactosamine + 2 NAD+ + H2O <=> UDP-N-acetyl-D-galactosaminuronic acid + 2 NADH + 2 H+ (R06894, EC 1.1.1.-). Catalysed by UDP-N-acetyl-D-glucosamine/UDP-N-acetyl-D-galactosamine dehydrogenase: CFF8240_1397.

## GDP-Man biosynthesis, Man => GDP-Man (module M01015, partly present)
1) D-Mannose <=> D-Mannose 6-phosphate. Reaction R01326. No gene is listed for this step.
2) D-Mannose 6-phosphate <=> D-Mannose 1-phosphate (R01818, EC 5.4.2.8). Catalysed by phosphomannomutase / phosphoglucomutase: CFF8240_0102.
3) D-Mannose 1-phosphate <=> GDP-mannose. GTP + D-Mannose 1-phosphate <=> Diphosphate + GDP-mannose (R00885, EC 2.7.7.13). Catalysed by mannose-1-phosphate guanylyltransferase: CFF8240_0103.

## Further reactions
* 3-Oxopropanoate <=> 3-Hydroxypropanoate. 3-Hydroxypropanoate + NADP+ <=> 3-Oxopropanoate + NADPH + H+ (R09289, EC 1.1.1.-). Catalysed by 3-hydroxy acid dehydrogenase / malonic semialdehyde reductase: CFF8240_0977.
* 2-Hydroxymuconate <=> gamma-Oxalocrotonate (R03966, EC 5.3.2.6). Catalysed by 4-oxalocrotonate tautomerase: CFF8240_0310, CFF8240_1472.
* 2-Hydroxy-5-methyl-cis,cis-muconate <=> 2-Oxo-5-methyl-cis-muconate (R05389, EC 5.3.2.6). Catalysed by 4-oxalocrotonate tautomerase: CFF8240_0310, CFF8240_1472.
* 2-Oxoglutarate <=> L-Glutamate. L-Glutamate + NADP+ + H2O <=> 2-Oxoglutarate + Ammonia + NADPH + H+ (R00248, EC 1.4.1.13, 1.4.1.3). Catalysed by glutamate dehydrogenase (NAD(P)+): CFF8240_1557; glutamate synthase (NADPH) large chain: gltB (CFF8240_1487); glutamate synthase (NADPH) small chain: gltD (CFF8240_1486).
* D-Erythrose 4-phosphate + Glycerone phosphate <=> Sedoheptulose 1,7-bisphosphate. Sedoheptulose 1,7-bisphosphate <=> Glycerone phosphate + D-Erythrose 4-phosphate (R01829, EC 4.1.2.13). Catalysed by fructose-bisphosphate aldolase, class II: fbaA.
* L-Methionine <=> S-Adenosyl-L-methionine. Orthophosphate + Diphosphate + S-Adenosyl-L-methionine <=> ATP + L-Methionine + H2O (R00177, EC 2.5.1.6). Catalysed by S-adenosylmethionine synthetase: metK (CFF8240_0721).
* 5'-Methylthioadenosine <=> 5-Methylthio-D-ribose. 5'-Methylthioadenosine + H2O <=> Adenine + 5-Methylthio-D-ribose (R01401, EC 3.2.2.9). Catalysed by adenosylhomocysteine/aminodeoxyfutalosine nucleosidase: mtnN.
* 5'-Methylthioadenosine <=> S-Methyl-5-thio-D-ribose 1-phosphate. 5'-Methylthioadenosine + Orthophosphate <=> Adenine + S-Methyl-5-thio-D-ribose 1-phosphate (R01402, EC 2.4.2.28). Catalysed by purine-nucleoside/S-methyl-5'-thioadenosine phosphorylase / adenosine deaminase: CFF8240_1444.
* trans-Anhydromevalonate 5-phosphate <=> Isopentenyl phosphate. trans-Anhydromevalonate 5-phosphate <=> Isopentenyl phosphate + CO2 (R12895, EC 4.1.1.126). Catalysed by flavin prenyltransferase: CFF8240_1662.
* 5-Oxopentanoate <=> Glutarate. 5-Oxopentanoate + NAD+ + H2O <=> Glutarate + NADH + H+ (R02401, EC 1.2.1.20). Catalysed by succinate-semialdehyde dehydrogenase / glutarate-semialdehyde dehydrogenase: CFF8240_0917.
* alpha-D-Glucose 6-phosphate <=> beta-D-Glucose 6-phosphate (R02739, EC 5.3.1.9). Catalysed by glucose-6-phosphate isomerase: pgi.
* 2-Phosphoglycolate <=> Glycolate. 2-Phosphoglycolate + H2O <=> Glycolate + Orthophosphate (R01334, EC 3.1.3.18). Catalysed by phosphoglycolate phosphatase: CFF8240_0391, CFF8240_0915.
* Glycolate + Oxygen <=> Glyoxylate + Hydrogen peroxide (R00475, EC 1.1.3.15). Catalysed by glycolate dehydrogenase FAD-linked subunit: CFF8240_0693; glycolate dehydrogenase iron-sulfur subunit: CFF8240_1568.
* D-Ribulose 1-phosphate <=> Glycerone phosphate. D-Ribulose 1-phosphate <=> Glycerone phosphate + Glycolaldehyde (R12696, EC 4.1.2.17). Catalysed by L-fuculose-phosphate aldolase: CFF8240_0568.
* Demethylmenaquinol <=> Menaquinol. Demethylmenaquinol + S-Adenosyl-L-methionine <=> Menaquinol + S-Adenosyl-L-homocysteine (R09736, EC 2.1.1.163). Catalysed by demethylmenaquinone methyltransferase / 2-methoxy-6-polyprenyl-1,4-benzoquinol methylase: ubiE (CFF8240_0256).
* 4-Hydroxybenzoate + all-trans-Polyprenyl diphosphate <=> 4-Hydroxy-3-polyprenylbenzoate. all-trans-Polyprenyl diphosphate + 4-Hydroxybenzoate <=> 4-Hydroxy-3-polyprenylbenzoate + Diphosphate (R05000, EC 2.5.1.39). Catalysed by 4-hydroxybenzoate polyprenyltransferase: CFF8240_0218.
* 4-Hydroxy-3-polyprenylbenzoate <=> 2-Polyprenylphenol. 2-Polyprenylphenol + CO2 <=> 4-Hydroxy-3-polyprenylbenzoate (R04985, EC 4.1.1.98). Catalysed by 4-hydroxy-3-polyprenylbenzoate decarboxylase: CFF8240_0591; flavin prenyltransferase: CFF8240_1662.
* 2-Methoxy-6-all-trans-polyprenyl-1,4-benzoquinol <=> 5-Methoxy-2-methyl-3-(all-trans-polyprenyl)benzene-1,4-diol. S-Adenosyl-L-methionine + 2-Methoxy-6-all-trans-polyprenyl-1,4-benzoquinol <=> S-Adenosyl-L-homocysteine + 5-Methoxy-2-methyl-3-(all-trans-polyprenyl)benzene-1,4-diol (R09737, EC 2.1.1.201). Catalysed by demethylmenaquinone methyltransferase / 2-methoxy-6-polyprenyl-1,4-benzoquinol methylase: ubiE.
* Coproporphyrin III <=> Fe-coproporphyrin III. Fe-coproporphyrin III + 2 H+ <=> Coproporphyrin III + Fe2+ (R11329, EC 4.99.1.9). Catalysed by protoporphyrin/coproporphyrin ferrochelatase: hemH.
* (Z)-But-2-ene-1,2,3-tricarboxylate <=> (2S,3R)-3-Hydroxybutane-1,2,3-tricarboxylate. (2S,3R)-3-Hydroxybutane-1,2,3-tricarboxylate <=> (Z)-But-2-ene-1,2,3-tricarboxylate + H2O (R04425, EC 4.2.1.99). Catalysed by aconitate hydratase 2 / 2-methylisocitrate dehydratase: acnB.
* L-Leucine <=> 4-Methyl-2-oxopentanoate. L-Leucine + 2-Oxoglutarate <=> 4-Methyl-2-oxopentanoate + L-Glutamate (R01090, EC 2.6.1.42). Catalysed by branched-chain amino acid aminotransferase: ilvE.
* Oxaloacetate <=> L-Aspartate. L-Aspartate + 2-Oxoglutarate <=> Oxaloacetate + L-Glutamate (R00355, EC 2.6.1.1). Catalysed by aspartate aminotransferase: CFF8240_0897.
* Anthraniloyl-CoA <=> 2-Methylquinolin-4-ol. Anthraniloyl-CoA + 2 Malonyl-CoA <=> 2-Methylquinolin-4-ol + 3 CO2 + 3 CoA (R12049, EC 2.3.1.-). Catalysed by acyl carrier protein: acpP (CFF8240_1362).
* Indoleglycerol phosphate <=> Indole. Indoleglycerol phosphate <=> Indole + D-Glyceraldehyde 3-phosphate (R02340, EC 4.2.1.20). Catalysed by tryptophan synthase alpha chain: trpA; tryptophan synthase beta chain: trpB.
* Hydroxylamine <=> Nitrite. Hydroxylamine + H2O + 4 Ferricytochrome c <=> Nitrite + 4 Ferrocytochrome c + 5 H+ (R10164, EC 1.7.2.6). Catalysed by hydroxylamine dehydrogenase: CFF8240_0800.
* Nitrous oxide <=> Nitrogen. Nitrogen + 2 Ferricytochrome c + H2O <=> Nitrous oxide + 2 Ferrocytochrome c + 2 H+ (R02804, EC 1.7.2.4). Catalysed by nitrous-oxide reductase: CFF8240_0440.
* L-Histidine <=> Urocanate. L-Histidine <=> Urocanate + Ammonia (R01168, EC 4.3.1.3). Catalysed by histidine ammonia-lyase: CFF8240_0134.
* L-Threonine <=> 2-Oxobutanoate. L-Threonine <=> 2-Oxobutanoate + Ammonia (R00996, EC 4.3.1.19). Catalysed by threonine dehydratase: ilvA (CFF8240_0743).
* S-Adenosyl-L-homocysteine <=> S-Ribosyl-L-homocysteine. S-Adenosyl-L-homocysteine + H2O <=> S-Ribosyl-L-homocysteine + Adenine (R00194, EC 3.2.2.9). Catalysed by adenosylhomocysteine/aminodeoxyfutalosine nucleosidase: mtnN.
* S-Ribosyl-L-homocysteine <=> L-Homocysteine. S-Ribosyl-L-homocysteine <=> (S)-4,5-Dihydroxypentane-2,3-dione + L-Homocysteine (R01291, EC 4.4.1.21). Catalysed by S-ribosylhomocysteine lyase: luxS (CFF8240_0111).
* 7,8-Dihydroneopterin 3'-triphosphate <=> 6-Pyruvoyltetrahydropterin. 7,8-Dihydroneopterin 3'-triphosphate <=> 6-Pyruvoyltetrahydropterin + Triphosphate (R04286, EC 4.2.3.12). Catalysed by 6-pyruvoyltetrahydropterin/6-carboxytetrahydropterin synthase: CFF8240_0224.
* 6-Amino-6-deoxyfutalosine <=> Futalosine. 6-Amino-6-deoxyfutalosine + H2O <=> Futalosine + Ammonia (R10695, EC 3.5.4.40). Catalysed by aminodeoxyfutalosine deaminase: CFF8240_1504.
* Ammonia <=> L-Glutamine. ATP + L-Glutamate + Ammonia <=> ADP + Orthophosphate + L-Glutamine (R00253, EC 6.3.1.2). Catalysed by glutamine synthetase: glnA (CFF8240_1054).
* (2R)-3-Sulfolactate <=> 3-Sulfopyruvate. (2R)-3-Sulfolactate + NAD+ <=> 3-Sulfopyruvate + NADH + H+ (R07136, EC 1.1.1.37). Catalysed by malate dehydrogenase: CFF8240_0912.
* D-Altronate <=> 2-Dehydro-3-deoxy-D-gluconate. D-Altronate <=> 2-Dehydro-3-deoxy-D-gluconate + H2O (R01540, EC 4.2.1.7). Catalysed by altronate dehydratase large subunit: CFF8240_1064.
* 1-Dephospho-KDO2-lipid A <=> 1-PEtN-KDO2-lipid A. Phosphatidylethanolamine + 1-Dephospho-KDO2-lipid A <=> Diacylglycerol + 1-PEtN-KDO2-lipid A (R12202, EC 2.7.8.43). Catalysed by lipid A ethanolaminephosphotransferase: CFF8240_1723.
* L-Serine <=> Pyruvate. L-Serine <=> Pyruvate + Ammonia (R00220, EC 4.3.1.19). Catalysed by threonine dehydratase: ilvA.
* 8-Amino-7-(carboxyamino)nonanoate <=> Dethiobiotin. 8-Amino-7-(carboxyamino)nonanoate + ATP <=> Dethiobiotin + ADP + Orthophosphate (R12934, EC 6.3.3.3). Catalysed by dethiobiotin synthetase: bioD.
* L-Arginine <=> Agmatine. L-Arginine <=> Agmatine + CO2 (R00566, EC 4.1.1.19). Catalysed by arginine decarboxylase: speA (CFF8240_0895).
* (S)-Malate <=> Pyruvate + CO2. (S)-Malate + NADP+ <=> Pyruvate + CO2 + NADPH + H+ (R00216, EC 1.1.1.40). Catalysed by malate dehydrogenase (oxaloacetate-decarboxylating)(NADP+): CFF8240_1560.
* Sulfate <=> Adenylyl sulfate. ATP + Sulfate <=> Diphosphate + Adenylyl sulfate (R00529, EC 2.7.7.4). Catalysed by sulfate adenylyltransferase: CFF8240_0407.
* 1-Acyl-sn-glycerol 3-phosphate <=> Phosphatidate. Phosphatidate + CoA <=> 1-Acyl-sn-glycerol 3-phosphate + Acyl-CoA (R02241, EC 2.3.1.51). Catalysed by 1-acyl-sn-glycerol-3-phosphate acyltransferase: CFF8240_0949.
* (S)-1-Pyrroline-5-carboxylate <=> L-Proline. L-Proline + NAD+ <=> (S)-1-Pyrroline-5-carboxylate + NADH + H+ (R01248, EC 1.5.1.2). Catalysed by pyrroline-5-carboxylate reductase: CFF8240_1569.
* Prephenate <=> Phenylpyruvate. Prephenate <=> Phenylpyruvate + H2O + CO2 (R01373, EC 4.2.1.51). Catalysed by chorismate mutase / prephenate dehydratase: pheA.
* Phenylpyruvate <=> L-Phenylalanine. L-Phenylalanine + 2-Oxoglutarate <=> Phenylpyruvate + L-Glutamate (R00694, EC 2.6.1.1, 2.6.1.9). Catalysed by aspartate aminotransferase: CFF8240_0897; histidinol-phosphate aminotransferase: hisC.
* Succinate semialdehyde <=> Succinate. Succinate semialdehyde + NAD+ + H2O <=> Succinate + NADH + H+ (R00713, EC 1.2.1.16). Catalysed by succinate-semialdehyde dehydrogenase / glutarate-semialdehyde dehydrogenase: CFF8240_0917.
* Succinate semialdehyde <=> Succinate. Succinate semialdehyde + NADP+ + H2O <=> Succinate + NADPH + H+ (R00714, EC 1.2.1.16, 1.2.1.79). Catalysed by succinate-semialdehyde dehydrogenase / glutarate-semialdehyde dehydrogenase: CFF8240_0917.
* L-Arogenate <=> L-Phenylalanine. L-Arogenate <=> L-Phenylalanine + H2O + CO2 (R00691, EC 4.2.1.51). Catalysed by chorismate mutase / prephenate dehydratase: pheA.
* D-Glucose 1-phosphate <=> D-Glucose 6-phosphate (R08639, EC 5.4.2.2). Catalysed by phosphomannomutase / phosphoglucomutase: CFF8240_0102.
* Hexadecanoic acid <=> Palmitoyl-CoA. ATP + Hexadecanoic acid + CoA <=> AMP + Palmitoyl-CoA + Diphosphate (R01280, EC 6.2.1.3). Catalysed by long-chain-fatty-acid---CoA ligase: CFF8240_1668.
* Ubiquinone + NADH + H+ => Ubiquinol + NAD+. Ubiquinone + NADH + H+ + 4 H+ <=> Ubiquinol + NAD+ + 4 H+ (R11945, EC 7.1.1.2). Catalysed by NADH-quinone oxidoreductase subunit A: nuoA (CFF8240_0157); NADH-quinone oxidoreductase subunit B: CFF8240_0158; NADH-quinone oxidoreductase subunit E: CFF8240_0160; NADH-quinone oxidoreductase subunit F: CFF8240_0161, CFF8240_1639; NADH-quinone oxidoreductase subunit G: nuoG (CFF8240_0162); NADH-quinone oxidoreductase subunit H: CFF8240_0163; NADH-quinone oxidoreductase subunit I: CFF8240_0164; NADH-quinone oxidoreductase subunit J: CFF8240_0165; NADH-quinone oxidoreductase subunit K: nuoK (CFF8240_0166); NADH-quinone oxidoreductase subunit L: CFF8240_0167; NADH-quinone oxidoreductase subunit M: CFF8240_0168; NADH-quinone oxidoreductase subunit N: CFF8240_0169; NADH-quinone oxidoreductase subunit C/D: CFF8240_0159.
* D-Ribose 5-phosphate <=> 5-Phospho-alpha-D-ribose 1-diphosphate. ATP + D-Ribose 5-phosphate <=> AMP + 5-Phospho-alpha-D-ribose 1-diphosphate (R01049, EC 2.7.6.1). Catalysed by ribose-phosphate pyrophosphokinase: CFF8240_1474.
* Malonyl-[acyl-carrier protein] + Hexadecanoyl-[acp] <=> 3-Oxostearoyl-[acp]. Hexadecanoyl-[acp] + Malonyl-[acyl-carrier protein] <=> 3-Oxostearoyl-[acp] + Acyl-carrier protein + CO2 (R07762, EC 2.3.1.179). Catalysed by 3-oxoacyl-[acyl-carrier-protein] synthase II: CFF8240_1363.
* 3-Oxostearoyl-[acp] <=> (3R)-3-Hydroxyoctadecanoyl-[acyl-carrier protein]. 3-Oxostearoyl-[acp] + NADPH + H+ <=> (3R)-3-Hydroxyoctadecanoyl-[acyl-carrier protein] + NADP+ (R07763, EC 1.1.1.100). Catalysed by 3-oxoacyl-[acyl-carrier protein] reductase: fabG.
* (3R)-3-Hydroxyoctadecanoyl-[acyl-carrier protein] <=> (2E)-Octadecenoyl-[acp]. (3R)-3-Hydroxyoctadecanoyl-[acyl-carrier protein] <=> (2E)-Octadecenoyl-[acp] + H2O (R07764, EC 2.3.1.-, 4.2.1.-). Catalysed by 3-hydroxyacyl-[acyl-carrier-protein] dehydratase: fabZ.
* (2E)-Octadecenoyl-[acp] <=> Octadecanoyl-[acyl-carrier protein]. (2E)-Octadecenoyl-[acp] + NADH + H+ <=> Octadecanoyl-[acyl-carrier protein] + NAD+ (R07765, EC 1.3.1.9). Catalysed by enoyl-[acyl-carrier protein] reductase I: CFF8240_1426.
* CoA <=> Acyl-carrier protein. CoA + Apo-[acyl-carrier protein] <=> Adenosine 3',5'-bisphosphate + Acyl-carrier protein (R01625, EC 2.7.8.7). Catalysed by holo-[acyl-carrier protein] synthase: acpS (CFF8240_0921).
* Propanoyl-CoA <=> Propanoyl phosphate. Propanoyl-CoA + Orthophosphate <=> Propanoyl phosphate + CoA (R00921, EC 2.3.1.8). Catalysed by phosphate acetyltransferase: CFF8240_0813.
* Fumarate <=> L-Aspartate. L-Aspartate <=> Fumarate + Ammonia (R00490, EC 4.3.1.1). Catalysed by aspartate ammonia-lyase: aspA (CFF8240_1643).
* L-Glutamate <=> L-Glutamine. L-Glutamine + H2O <=> L-Glutamate + Ammonia (R00256, EC 3.5.1.2, 6.3.5.5). Catalysed by carbamoyl-phosphate synthase large subunit: carB, CFF8240_0647; carbamoyl-phosphate synthase small subunit: carA; phosphoribosylformylglycinamidine synthase subunit PurQ / glutaminase: purQ.
* L-Glutamate <=> D-Glutamate (R00260, EC 5.1.1.3). Catalysed by glutamate racemase: murI (CFF8240_0590).
* 2-Oxoglutarate <=> L-Glutamate. 2 L-Glutamate + NADP+ <=> L-Glutamine + 2-Oxoglutarate + NADPH + H+ (R00114, EC 1.4.1.13). Catalysed by glutamate synthase (NADPH) large chain: gltB; glutamate synthase (NADPH) small chain: gltD.
* L-Glutamate <=> (S)-1-Pyrroline-5-carboxylate. (S)-1-Pyrroline-5-carboxylate + NAD+ + 2 H2O <=> L-Glutamate + NADH + H+ (R00707, EC 1.2.1.88). Catalysed by RHH-type transcriptional regulator, proline utilization regulon repressor / proline dehydrogenase / delta 1-pyrroline-5-carboxylate dehydrogenase: CFF8240_1241.
* 2-Oxoglutarate <=> L-Glutamate. L-Glutamate + NAD+ + H2O <=> 2-Oxoglutarate + Ammonia + NADH + H+ (R00243, EC 1.4.1.3). Catalysed by glutamate dehydrogenase (NAD(P)+): CFF8240_1557.
* (4R)-4-Hydroxy-2-oxoglutarate <=> L-erythro-4-Hydroxyglutamate. L-erythro-4-Hydroxyglutamate + 2-Oxoglutarate <=> (4R)-4-Hydroxy-2-oxoglutarate + L-Glutamate (R05052, EC 2.6.1.1). Catalysed by aspartate aminotransferase: CFF8240_0897.
* L-erythro-4-Hydroxyglutamate <=> L-1-Pyrroline-3-hydroxy-5-carboxylate. L-1-Pyrroline-3-hydroxy-5-carboxylate + NAD+ + 2 H2O <=> L-erythro-4-Hydroxyglutamate + NADH + H+ (R04444, EC 1.2.1.88). Catalysed by RHH-type transcriptional regulator, proline utilization regulon repressor / proline dehydrogenase / delta 1-pyrroline-5-carboxylate dehydrogenase: CFF8240_1241.
* L-erythro-4-Hydroxyglutamate <=> L-1-Pyrroline-3-hydroxy-5-carboxylate. L-1-Pyrroline-3-hydroxy-5-carboxylate + NADP+ + 2 H2O <=> L-erythro-4-Hydroxyglutamate + NADPH + H+ (R04445, EC 1.2.1.88). Catalysed by RHH-type transcriptional regulator, proline utilization regulon repressor / proline dehydrogenase / delta 1-pyrroline-5-carboxylate dehydrogenase: CFF8240_1241.
* L-erythro-4-Hydroxyglutamate <=> L-4-Hydroxyglutamate semialdehyde. L-erythro-4-Hydroxyglutamate + NADH + H+ <=> L-4-Hydroxyglutamate semialdehyde + NAD+ + H2O (R05051, EC 1.2.1.88). Catalysed by RHH-type transcriptional regulator, proline utilization regulon repressor / proline dehydrogenase / delta 1-pyrroline-5-carboxylate dehydrogenase: CFF8240_1241.
* (4R)-4-Hydroxy-2-oxoglutarate <=> L-erythro-4-Hydroxyglutamate. D-Aspartate + (4R)-4-Hydroxy-2-oxoglutarate <=> Oxaloacetate + L-erythro-4-Hydroxyglutamate (R05053, EC 2.6.1.21). Catalysed by D-alanine transaminase: CFF8240_0563.
* Glyoxylate <=> Glycolate. Glycolate + Acceptor <=> Glyoxylate + Reduced acceptor (R00476, EC 1.1.99.14). Catalysed by glycolate dehydrogenase FAD-linked subunit: CFF8240_0693; glycolate dehydrogenase iron-sulfur subunit: CFF8240_1568.
* Glycolaldehyde <=> Glycolate. Glycolaldehyde + NAD+ + H2O <=> Glycolate + NADH + H+ (R01333, EC 1.2.1.21). Catalysed by lactaldehyde dehydrogenase / glycolaldehyde dehydrogenase: CFF8240_0070.
* Ammonia <=> Hydroxylamine. Ammonia + NAD+ + H2O <=> Hydroxylamine + NADH + H+ (R00143, EC 1.7.99.1). Catalysed by hydroxylamine reductase: hcp (CFF8240_0918).
* alpha-Aminopropiononitrile <=> Alanine. alpha-Aminopropiononitrile + 2 H2O <=> Alanine + Ammonia (R03542, EC 3.5.5.1). Catalysed by nitrilase: CFF8240_0615.
* gamma-Amino-gamma-cyanobutanoate <=> Glutamate. gamma-Amino-gamma-cyanobutanoate + 2 H2O <=> Glutamate + Ammonia (R01887, EC 3.5.5.1). Catalysed by nitrilase: CFF8240_0615.
* L-Aspartate <=> D-Aspartate (R00491, EC 5.1.1.13). Catalysed by aspartate racemase: CFF8240_1412.
* Methylglyoxal <=> Pyruvate. Methylglyoxal + NAD+ + H2O <=> Pyruvate + NADH + H+ (R00203, EC 1.2.1.22). Catalysed by lactaldehyde dehydrogenase / glycolaldehyde dehydrogenase: CFF8240_0070.
* L-Cysteate <=> 3-Sulfopyruvate. L-Cysteate + 2-Oxoglutarate <=> 3-Sulfopyruvate + L-Glutamate (R02433, EC 2.6.1.1). Catalysed by aspartate aminotransferase: CFF8240_0897.
* Pyruvate <=> D-Alanine. D-Alanine + 2-Oxoglutarate <=> Pyruvate + D-Glutamate (R01148, EC 2.6.1.21). Catalysed by D-alanine transaminase: CFF8240_0563.
* D-Alanine <=> D-Alanyl-D-alanine. ATP + 2 D-Alanine <=> ADP + Orthophosphate + D-Alanyl-D-alanine (R01150, EC 6.3.2.4). Catalysed by D-alanine-D-alanine ligase: CFF8240_0808.
* Pyruvate <=> D-Alanine. D-Amino acid + Pyruvate <=> 2-Oxo acid + D-Alanine (R01344, EC 2.6.1.21). Catalysed by D-alanine transaminase: CFF8240_0563.
* 3-Sulfinylpyruvate <=> 3-Sulfino-L-alanine. 3-Sulfino-L-alanine + 2-Oxoglutarate <=> 3-Sulfinylpyruvate + L-Glutamate (R02619, EC 2.6.1.1). Catalysed by aspartate aminotransferase: CFF8240_0897.
* L-Cysteine + [Enzyme]-cysteine <=> [Enzyme]-S-sulfanylcysteine. [Enzyme]-cysteine + L-Cysteine <=> [Enzyme]-S-sulfanylcysteine + L-Alanine (R07460, EC 2.8.1.7). Catalysed by cysteine desulfurase: CFF8240_1696.
* Mercaptopyruvate <=> L-Cysteine. L-Cysteine + 2-Oxoglutarate <=> Mercaptopyruvate + Glutamate (R00896, EC 2.6.1.1). Catalysed by aspartate aminotransferase: CFF8240_0897.
* Methylglyoxal <=> Hydroxyacetone. Methylglyoxal + NADPH + H+ <=> Hydroxyacetone + NADP+ (R02528, EC 1.1.1.-). Catalysed by NADP-dependent alcohol dehydrogenase: CFF8240_0223.
* Phosphoenolpyruvate <=> Pyruvate. Nucleoside triphosphate + Pyruvate <=> NDP + Phosphoenolpyruvate (R02320, EC 2.7.1.40). Catalysed by pyruvate kinase: pyk.
* D-Glutamate <=> D-Glutamine. D-Glutamine + H2O <=> D-Glutamate + Ammonia (R01579, EC 3.5.1.2). Catalysed by phosphoribosylformylglycinamidine synthase subunit PurQ / glutaminase: purQ.
* (9Z,12Z,15Z)-Octadecatrienoic acid <=> Phosphatidylcholine. Phosphatidylcholine + H2O <=> 1-Acyl-sn-glycero-3-phosphocholine + (9Z,12Z,15Z)-Octadecatrienoic acid (R07859, EC 3.1.1.4). Catalysed by phospholipase A1/A2: CFF8240_0197.
* (9Z,12Z,15Z)-Octadecatrienoic acid <=> Phosphatidylcholine. Phosphatidylcholine + H2O <=> 2-Acyl-sn-glycero-3-phosphocholine + (9Z,12Z,15Z)-Octadecatrienoic acid (R07860, EC 3.1.1.32). Catalysed by phospholipase A1/A2: CFF8240_0197.
* D-Phenylalanine <=> Phenylpyruvate. D-Phenylalanine + 2-Oxoglutarate <=> Phenylpyruvate + D-Glutamate (R01582, EC 2.6.1.21). Catalysed by D-alanine transaminase: CFF8240_0563.
* Itaconate <=> Itaconyl-CoA. ATP + Itaconate + CoA <=> ADP + Orthophosphate + Itaconyl-CoA (R02404, EC 6.2.1.5). Catalysed by succinyl-CoA synthetase alpha subunit: sucD; succinyl-CoA synthetase beta subunit: CFF8240_0911.
* GTP <=> Guanosine 3'-diphosphate 5'-triphosphate. ATP + GTP <=> AMP + Guanosine 3'-diphosphate 5'-triphosphate (R00429, EC 2.7.6.5). Catalysed by GTP diphosphokinase / guanosine-3',5'-bis(diphosphate) 3'-diphosphatase: CFF8240_1212.
* Guanosine 3'-diphosphate 5'-triphosphate <=> Guanosine 3',5'-bis(diphosphate). Guanosine 3'-diphosphate 5'-triphosphate + H2O <=> Guanosine 3',5'-bis(diphosphate) + Orthophosphate (R03409, EC 3.6.1.11, 3.6.1.40). Catalysed by exopolyphosphatase / guanosine-5'-triphosphate,3'-diphosphate pyrophosphatase: CFF8240_0245, CFF8240_1016.
* Guanosine 3',5'-bis(diphosphate) <=> GDP. Guanosine 3',5'-bis(diphosphate) + H2O <=> GDP + Diphosphate (R00336, EC 3.1.7.2). Catalysed by GTP diphosphokinase / guanosine-3',5'-bis(diphosphate) 3'-diphosphatase: CFF8240_1212.
* GDP <=> GTP. GTP + Pyruvate <=> GDP + Phosphoenolpyruvate (R00430, EC 2.7.1.40). Catalysed by pyruvate kinase: pyk.
* 3',5'-Cyclic GMP <=> GMP. 3',5'-Cyclic GMP + H2O <=> GMP (R01234, EC 3.1.4.17). Catalysed by 3',5'-cyclic-nucleotide phosphodiesterase: CFF8240_1094.
* Guanine <=> GMP. GMP + Diphosphate <=> Guanine + 5-Phospho-alpha-D-ribose 1-diphosphate (R01229, EC 2.4.2.22). Catalysed by xanthine phosphoribosyltransferase: CFF8240_0582.
* Xanthine <=> Xanthosine 5'-phosphate. Xanthosine 5'-phosphate + Diphosphate <=> Xanthine + 5-Phospho-alpha-D-ribose 1-diphosphate (R02142, EC 2.4.2.22). Catalysed by xanthine phosphoribosyltransferase: CFF8240_0582.
* Xanthosine 5'-phosphate <=> Xanthosine. Xanthosine 5'-phosphate + H2O <=> Xanthosine + Orthophosphate (R02719, EC 3.1.3.5). Catalysed by 5'/3'-nucleotidase: surE; 5'-nucleotidase / UDP-sugar diphosphatase: CFF8240_1753.
* dGTP <=> dGMP. dGTP + H2O <=> dGMP + Diphosphate (R01855, EC 3.6.1.-). Catalysed by XTP/dITP diphosphohydrolase: CFF8240_0274.
* Deoxyguanosine <=> dGMP. dGMP + H2O <=> Deoxyguanosine + Orthophosphate (R01968, EC 3.1.3.5). Catalysed by 5'/3'-nucleotidase: surE; 5'-nucleotidase / UDP-sugar diphosphatase: CFF8240_1753.
* GTP <=> dGTP. GTP + Formate <=> dGTP + CO2 + H2O (R11633, EC 1.1.98.6). Catalysed by ribonucleoside-triphosphate reductase (formate): nrdD (CFF8240_0021).
* Tetrahydrofolate <=> 10-Formyltetrahydrofolate. 10-Formyltetrahydrofolate + H2O <=> Formate + Tetrahydrofolate (R00944, EC 3.5.1.10). Catalysed by formyltetrahydrofolate deformylase: purU (CFF8240_0822).
* Folinic acid <=> 5,10-Methenyltetrahydrofolate. ATP + Folinic acid + H+ <=> ADP + Orthophosphate + 5,10-Methenyltetrahydrofolate (R02301, EC 6.3.3.2). Catalysed by 5-formyltetrahydrofolate cyclo-ligase: CFF8240_0501.
* Tetrahydrofolate <=> 10-Formyltetrahydrofolate. L-Methionyl-tRNA + 10-Formyltetrahydrofolate <=> Tetrahydrofolate + N-Formylmethionyl-tRNA (R03940, EC 2.1.2.9). Catalysed by methionyl-tRNA formyltransferase: fmt (CFF8240_1534).
* Tetrahydrofolate <=> 5,10-Methenyltetrahydrofolate. 5'-Phosphoribosylglycinamide + 5,10-Methenyltetrahydrofolate + H2O <=> 5'-Phosphoribosyl-N-formylglycinamide + Tetrahydrofolate (R04326, EC 2.1.2.2). Catalysed by phosphoribosylglycinamide formyltransferase 1: purN.
* L-Methionine <=> Methanethiol. O-Acetyl-L-homoserine + Methanethiol <=> L-Methionine + Acetate (R00651, EC 2.5.1.49). Catalysed by O-acetylhomoserine (thiol)-lyase: CFF8240_0919.
* Adenylyl sulfate <=> P1,P4-Bis(5'-adenosyl)tetraphosphate. Adenylyl sulfate + ATP <=> Sulfate + P1,P4-Bis(5'-adenosyl)tetraphosphate (R01618, EC 2.7.7.53). Catalysed by ATP adenylyltransferase: CFF8240_0641.
* Adenosine <=> Adenine. Adenosine + Orthophosphate <=> Adenine + alpha-D-Ribose 1-phosphate (R01561, EC 2.4.2.1). Catalysed by purine-nucleoside/S-methyl-5'-thioadenosine phosphorylase / adenosine deaminase: CFF8240_1444.
* AMP <=> Adenine. AMP + Diphosphate <=> Adenine + 5-Phospho-alpha-D-ribose 1-diphosphate (R00190, EC 2.4.2.7). Catalysed by adenine phosphoribosyltransferase: apt (CFF8240_1169).
* P1,P4-Bis(5'-adenosyl)tetraphosphate <=> ADP. ADP + ATP <=> Orthophosphate + P1,P4-Bis(5'-adenosyl)tetraphosphate (R00126, EC 2.7.7.53). Catalysed by ATP adenylyltransferase: CFF8240_0641.
* 3',5'-Cyclic AMP <=> AMP. 3',5'-Cyclic AMP + H2O <=> AMP (R00191, EC 3.1.4.17). Catalysed by 3',5'-cyclic-nucleotide phosphodiesterase: CFF8240_1094.
* dATP <=> dADP. dATP + Pyruvate <=> dADP + Phosphoenolpyruvate (R01138, EC 2.7.1.40). Catalysed by pyruvate kinase: pyk.
* dADP <=> dAMP. ATP + dAMP <=> ADP + dADP (R01547, EC 2.7.4.3). Catalysed by adenylate kinase: CFF8240_1197.
* dAMP <=> Deoxyadenosine. dAMP + H2O <=> Deoxyadenosine + Orthophosphate (R02088, EC 3.1.3.5). Catalysed by 5'/3'-nucleotidase: surE; 5'-nucleotidase / UDP-sugar diphosphatase: CFF8240_1753.
* ATP <=> dATP. ATP + Formate <=> dATP + CO2 + H2O (R11634, EC 1.1.98.6). Catalysed by ribonucleoside-triphosphate reductase (formate): nrdD.
* 1-(5'-Phosphoribosyl)-5-amino-4-imidazolecarboxamide <=> 5-Amino-4-imidazolecarboxyamide. 1-(5'-Phosphoribosyl)-5-amino-4-imidazolecarboxamide + Diphosphate <=> 5-Amino-4-imidazolecarboxyamide + 5-Phospho-alpha-D-ribose 1-diphosphate (R04378, EC 2.4.2.7). Catalysed by adenine phosphoribosyltransferase: apt.
* Dimethylallyl diphosphate <=> tRNA containing 6-isopentenyladenosine. Dimethylallyl diphosphate + tRNA adenine <=> Diphosphate + tRNA containing 6-isopentenyladenosine (R01122, EC 2.5.1.75). Catalysed by tRNA dimethylallyltransferase: miaA (CFF8240_0216).
